One subsystem of output_orthofinder_from_IAI1 (PaulineGHG/aucomana), a genome-scale metabolic model of an organism or community that the file does not name: 14 reactions and 6 genes.

reaction | equation | compartment | EC | gene rule | PMID
beta-hydroxydecanoyl thioester dehydrase | a (3R)-3-hydroxydodecanoyl-[acp] => a (2E)-dodec-2-enoyl-[acp] + H2O | cytosol | - | EcHS_A1063 | -
beta-hydroxydecanoyl thioester dehydrase | a (2E)-dodec-2-enoyl-[acp] => a (3Z)-dodec-3-enoyl-[acp] | cytosol | - | EcHS_A1063 | -
3-oxoacyl-[acyl-carrier-protein] synthase II | a (3Z)-dodec-3-enoyl-[acp] + a malonyl-[acp] + H+ => a (5Z)-3-oxo-tetradec-5-enoyl-[acp] + a soluble [acyl-carrier protein] + CO2 | cytosol | - | (EcHS_A1217) or (EcHS_A1213) or (EcHS_A2474) | -
3-oxoacyl-[acyl-carrier-protein] reductase | a (5Z)-3-oxo-tetradec-5-enoyl-[acp] + NADPH + H+ => a (3R,5Z)-3-hydroxy-tetradec-5-enoyl-[acp] + NADP+ | cytosol | - | EcHS_A1215 | -
beta-hydroxydecanoyl thioester dehydrase | a (3R,5Z)-3-hydroxy-tetradec-5-enoyl-[acp] => a (2E,5Z)-tetradeca-2,5-dienoyl-[acp] + H2O | cytosol | - | EcHS_A1063 | -
enoyl-[acyl-carrier-protein] reductase, NADH-dependent | a (2E,5Z)-tetradeca-2,5-dienoyl-[acp] + NADH + H+ => a (5Z)-tetradec-5-enoyl-[acp] + NAD+ | cytosol | - | EcHS_A1401 | -
3-oxoacyl-[acyl-carrier-protein] synthase II | a (5Z)-tetradec-5-enoyl-[acp] + a malonyl-[acp] + H+ => a (7Z)-3-oxo-hexadec-7-enoyl-[acp] + a soluble [acyl-carrier protein] + CO2 | cytosol | - | (EcHS_A1217) or (EcHS_A1213) or (EcHS_A2474) | -
3-oxoacyl-[acyl-carrier-protein] reductase | a (7Z)-3-oxo-hexadec-7-enoyl-[acp] + NADPH + H+ => a (3R,7Z)-3-hydroxy-hexadec-7-enoyl-[acp] + NADP+ | cytosol | - | EcHS_A1215 | -
beta-hydroxydecanoyl thioester dehydrase | a (3R,7Z)-3-hydroxy-hexadec-7-enoyl-[acp] => a (2E,7Z)-hexadeca-2,7-dienoyl-[acp] + H2O | cytosol | - | EcHS_A1063 | -
enoyl-[acyl-carrier-protein] reductase, NADH-dependent | a (2E,7Z)-hexadeca-2,7-dienoyl-[acp] + NADH + H+ => a (7Z)-hexadec-7-enoyl-[acp] + NAD+ | cytosol | - | EcHS_A1401 | -
3-oxoacyl-[acyl-carrier-protein] synthase II | a (7Z)-hexadec-7-enoyl-[acp] + a malonyl-[acp] + H+ => a (9Z)-3-oxo-octadec-9-enoyl-[acp] + a soluble [acyl-carrier protein] + CO2 | cytosol | - | (EcHS_A1217) or (EcHS_A1213) or (EcHS_A2474) | -
3-oxoacyl-[acyl-carrier-protein] reductase | a (9Z)-3-oxo-octadec-9-enoyl-[acp] + NADPH + H+ => a (3R,9Z)-3-hydroxy-octadec-9-enoyl-[acp] + NADP+ | cytosol | - | EcHS_A1215 | -
beta-hydroxydecanoyl thioester dehydrase | a (3R,9Z)-3-hydroxy-octadec-9-enoyl-[acp] => a (2E,9Z)-octadeca-2,9-dienoyl-[acp] + H2O | cytosol | - | EcHS_A1063 | -
enoyl-[acyl-carrier-protein] reductase, NADH-dependent | a (2E,9Z)-octadeca-2,9-dienoyl-[acp] + NADH + H+ => an oleoyl-[acp] + NAD+ | cytosol | - | EcHS_A1401 | -

Subsystem: oleate biosynthesis IV (anaerobic)